ecModel_batch (SysBioChalmers/EnzymeConstrained_humanModels): Ascorbate and aldarate metabolism
Organism: Homo sapiens
8 reactions and 6 genes.

- dehydroascorbic acid + H+ + NADPH → ascorbate + NADP+ in the cytosol. HMR_6396, encoded by GLRX2 or GLRX.
- D-glucurono-6,3-lactone + 2 H2O + NAD+ → pmet_HMR_8349 in the cytosol. (arm), encoded by ALDH3A2 or ALDH1B1 or ALDH9A1 or ALDH7A1.
- 7.9365e-05 prot_P51648 [extracellular] + pmet_HMR_8349 [cytosol] → D-glucarate [cytosol] + 3 H+ [cytosol] + NADH [cytosol]. (No1), encoded by ALDH3A2.
- 7.9365e-05 prot_P30837 [extracellular] + pmet_HMR_8349 [cytosol] → D-glucarate [cytosol] + 3 H+ [cytosol] + NADH [cytosol]. (No2), encoded by ALDH1B1.
- 7.9365e-05 prot_P49189 [extracellular] + pmet_HMR_8349 [cytosol] → D-glucarate [cytosol] + 3 H+ [cytosol] + NADH [cytosol]. (No3), encoded by ALDH9A1.
- 7.9365e-05 prot_P49419 [extracellular] + pmet_HMR_8349 [cytosol] → D-glucarate [cytosol] + 3 H+ [cytosol] + NADH [cytosol]. (No4), encoded by ALDH7A1.
- D-glucurono-6,3-lactone + H2O → glucuronate + H+ in the endoplasmic reticulum. HMR_8345, no gene assigned.
- glucuronate + H+ → D-glucurono-6,3-lactone + H2O in the endoplasmic reticulum. (reversible), no gene assigned.

Genes: GLRX2, GLRX, ALDH3A2, ALDH1B1, ALDH9A1, ALDH7A1